AGORA 1.03 Faecalibacterium prausnitzii SL3/3: genome-scale metabolic model of Faecalibacterium prausnitzii SL3/3
AGORA reconstructs the metabolism of human gut microbes semi-automatically (Magnusdottir et al. 2017, PMID 27893703).

The model has 1261 reactions, 1086 metabolites and 728 genes. Metabolites by compartment: cytosol 945, extracellular space 141.

Subsystems (reactions, genes):
- Exchange/demand reaction: 159, 127
- Glycerophospholipid metabolism: 152, 19
- Transport, extracellular: 146, 92
- Fatty acid synthesis: 115, 8
- Nucleotide interconversion: 65, 36
- Cell wall biosynthesis: 47, 22
- Vitamin B12 metabolism: 33, 27
- Glycolysis/gluconeogenesis: 30, 43
- Valine, leucine, and isoleucine metabolism: 25, 18
- Folate metabolism: 21, 14
- Arginine and proline metabolism: 18, 18
- Ubiquinone and other terpenoid-quinone biosynthesis: 18, 0
- Pyruvate metabolism: 18, 19
- Peptide metabolism: 18, 1
- Glycine, serine, alanine, and threonine metabolism: 18, 19
- Methionine and cysteine metabolism: 17, 20
- Starch and sucrose metabolism: 16, 14
- Pentose and glucuronate interconversions: 15, 17
- NAD metabolism: 15, 16
- Pentose phosphate pathway: 14, 18
- Aminosugar metabolism: 14, 14
- Pyrimidine synthesis: 14, 20
- Citric acid cycle: 13, 14
- Vitamin B2 metabolism: 13, 13
- Phenylalanine metabolism: 12, 15
- Histidine metabolism: 12, 12
- Pyrimidine catabolism: 12, 11
- Lysine metabolism: 11, 7
- CoA synthesis: 11, 10
- Purine synthesis: 11, 9
- Terpenoid backbone biosynthesis: 11, 7
- Reactions with no subsystem: 10, 22
- Fructose and mannose metabolism: 10, 13
- Thiamine metabolism: 9, 13
- Alanine and aspartate metabolism: 9, 11
- Propanoate metabolism: 8, 10
- Fatty acid oxidation: 8, 4
- Vitamin B6 metabolism: 7, 9
- Urea cycle: 7, 6
- Heme synthesis: 7, 1
- Glyoxylate and dicarboxylate metabolism: 7, 8
- Glutamate metabolism: 7, 14
- Purine catabolism: 7, 8
- Butanoate metabolism: 6, 3
- Galactose metabolism: 6, 14
- Plant polysaccharide degradation: 6, 3
- Tyrosine metabolism: 5, 5
- Nucleotide salvage pathway: 4, 3
- Sulfur metabolism: 4, 6
- Cholesterol metabolism: 4, 3
- Unassigned: 4, 6
- Lipopolysaccharide biosynthesis: 3, 4
- beta-Alanine metabolism: 2, 2
- Tryptophan metabolism: 2, 2
- Glutathione metabolism: 2, 2
- Nucleotide sugar metabolism: 2, 2
- tRNA Charging: 2, 1
- Miscellaneous: 2, 0
- Squalene and cholesterol synthesis: 2, 1
- Selenoamino acid metabolism: 2, 2
- Aminobenzoate degradation: 1, 1
- Biotin metabolism: 1, 3
- Ascorbate and aldarate metabolism: 1, 1
- Tetrahydrobiopterin metabolism: 1, 1
- Biosynthesis of siderophore group nonribosomal peptides: 1, 1
- Taurine and hypotaurine metabolism: 1, 1
- O-Glycan degradation: 1, 2
- Oxidative phosphorylation: 1, 1
- Vitamin A metabolism: 1, 2
- Carbon fixation in photosynthetic organisms: 1, 1
- Steroid metabolism: 1, 1
- ROS detoxification: 1, 2
- Bile acid synthesis: 1, 2

Biomass reaction biomass222: 0.0079397 10-Formyltetrahydrofolate + 0.0079397 2-Demethylmenaquinone 8 + 0.0079397 5-Methyltetrahydrofolate + 0.0079397 acyl carrier protein + 0.0018061 Peptidoglycan polymer (n subunits) + 0.0079397 Adenosylcobalamin + 0.0018061 Anteisoheptadecanoyllipoteichoic acid (n=24), linked, unsubstituted + 0.0018061 Anteisoheptadecanoyllipoteichoic acid (n=24), linked, N-acetyl-D-glucosamine + 0.0018061 Anteisoheptadecanoyllipoteichoic acid (n=24), linked, D-alanine substituted + 0.0018061 Anteisoheptadecanoyllipoteichoic acid (n=24), linked, glucose substituted + 0.26756 L-alanine + 0.0079397 S-Adenosyl-L-methionine + 0.1934 L-argininium(1+) + 0.14833 L-asparagine + 0.14833 L-aspartate(1-) + 41.2914 ATP + 0.0079397 calcium(2+) + 0.0079397 Chloride + 0.0085871 cardiolipin (tetraoctadecanoyl, n-C18:0) + 0.0085871 cardiolipin (14-methyl-hexadecanoyl, anteiso-C17) + 0.0085871 cardiolipin (15-methyl-hexadecanoyl, iso-C17) + 0.0079397 Coenzyme A + 0.0079397 Co2+ + 0.026124 CTP + 0.0079397 Cu2+ + 0.056954 L-cysteine + 0.012143 dATP + 0.014729 dCTP + 0.014729 dGTP + DNA replication + 0.012143 dTTP + 0.0079397 Flavin adenine dinucleotide oxidized + 0.0079397 Fe2+ + 0.0079397 Fe3+ + 0.26101 L-glutamine + 0.26101 L-glutamate(1-) + 0.40933 Glycine + 0.0018061 glycerol teichoic acid (n=45), linked, unsubstituted + 0.0018061 glycerol teichoic acid (n=45), linked, D-ala substituted + 0.0018061 glycerol teichoic acid (n=45), linked, glucose substituted + 0.0079397 Reduced glutathione + 0.042403 GTP + 41.257 proton + 0.081948 L-histidine + 0.0018061 Isoheptadecanoyllipoteichoic acid (n=24), linked, unsubstituted + 0.0018061 Isoheptadecanoyllipoteichoic acid (n=24), linked, N-acetyl-D-glucosamine + 0.0018061 Isoheptadecanoyllipoteichoic acid (n=24), linked, D-alanine substituted + 0.0018061 Isoheptadecanoyllipoteichoic acid (n=24), linked, glucose substituted + 0.27043 L-isoleucine + 0.0079397 potassium + 0.34746 L-leucine + 0.3237 L-lysinium(1+) + 0.1135 L-methionine + 0.0079397 magnesium + 0.0079397 Mn2+ + 0.0079397 Menaquinone 8 + 0.0079397 Nicotinamide adenine dinucleotide + 0.0079397 Nicotinamide adenine dinucleotide phosphate + 0.0085871 phosphatidylethanolamine (dioctadecanoyl, n-C18:0) + 0.0085871 Phosphatidylethanolamine (14-methyl-hexadecanoyl, anteiso-C17) + 0.0085871 Phosphatidylethanolamine (15-methyl-hexadecanoyl, iso-C17) + 0.0085871 Phosphatidylglycerol (dioctadecanoyl, n-C18:0) + 0.0085871 Phosphatidylglycerol (14-methyl-hexadecanoyl, anteiso-C17) + 0.0085871 Phosphatidylglycerol (15-methyl-hexadecanoyl, iso-C17) + 0.17619 L-phenylalanine + 0.0079397 Protoheme + 0.16103 L-proline + Protein biosynthesis + 0.0079397 Putrescine + 0.0079397 Pyridoxal 5-phosphate + 0.0079397 Ubiquinone-8 + 0.0079397 Riboflavin + RNA transcription + 0.21675 L-serine + 0.0079397 Siroheme + 0.0079397 sulfate + 0.0079397 Spermidine + 0.0018061 Stearoyllipoteichoic acid (n=24), linked, unsubstituted + 0.0018061 Stearoyllipoteichoic acid (n=24), linked, N-acetyl-D-glucosamine + 0.0018061 Stearoyllipoteichoic acid (n=24), linked, D-alanine substituted + 0.0018061 Stearoyllipoteichoic acid (n=24), linked, glucose substituted + 0.0018061 minor teichoic acid (acetylgalactosamine glucose phosphate, n=30) + 0.0079397 5,6,7,8-Tetrahydrofolate + 0.0079397 Thiamine diphosphate + 0.18684 L-threonine + 0.054496 L-tryptophan + 0.11104 L-tyrosine + 0.0018061 Undecaprenyl diphosphate + 0.028225 UTP + 0.30772 L-valine + 0.0079397 Zinc => 0.0072242 Peptidoglycan polymer (n-1 subunits) + 41.257 ADP + 0.0079397 apoprotein + Produced biomass + 0.0079397 Cobinamide + 0.0079397 5,6-Dimethylbenzimidazole + 45.354 Water + 41.2491 hydrogenphosphate + 0.18489 Diphosphate